Pathway: Citrate cycle (TCA cycle) - Citrobacter sp. FDAARGOS_156
KEGG pathway cif00020
Organism: Citrobacter sp. FDAARGOS_156 (Prokaryotes > Bacteria > Enterobacteria > Citrobacter)
Genes are placed on KEGG's reference pathway by orthology. The organism may not use every step.
Class: Metabolism > Carbohydrate metabolism

The citrate cycle (TCA cycle, Krebs cycle) is an important aerobic pathway for the final steps of the oxidation of carbohydrates and fatty acids. The cycle starts with acetyl-CoA, the activated form of acetate, derived from glycolysis and pyruvate oxidation for carbohydrates and from beta oxidation of fatty acids. The two-carbon acetyl group in acetyl-CoA is transferred to the four-carbon compound of oxaloacetate to form the six-carbon compound of citrate. In a series of reactions two carbons in citrate are oxidized to CO2 and the reaction pathway supplies NADH for use in the oxidative phosphorylation and other metabolic processes. The pathway also supplies important precursor metabolites including 2-oxoglutarate. At the end of the cycle the remaining four-carbon part is transformed back to oxaloacetate. According to the genome sequence data, many organisms seem to lack genes for the full cycle, but contain genes for specific segments.

[Citrate cycle (TCA cycle, Krebs cycle) (module M00009, complete in this genome)]
Step 1: Acetyl-CoA + Oxaloacetate <=> Citrate. Citrate + CoA <=> Acetyl-CoA + H2O + Oxaloacetate (R00351, EC 2.3.3.1, 2.3.3.5). Catalysed by citrate synthase: gltA (AL515_08160); 2-methylcitrate synthase: AL515_06360.
Step 2: Citrate <=> Isocitrate. Citrate <=> cis-Aconitate + H2O (R01325, EC 4.2.1.3). Catalysed by aconitate hydratase: acnA (AL515_13125); aconitate hydratase 2 / 2-methylisocitrate dehydratase: acnB (AL515_05395). Then: Isocitrate <=> cis-Aconitate + H2O (R01900, EC 4.2.1.3). Catalysed by aconitate hydratase: acnA; aconitate hydratase 2 / 2-methylisocitrate dehydratase: acnB. Alternatively: Citrate <=> Isocitrate (R01324, EC 4.2.1.3). Catalysed by aconitate hydratase: acnA; aconitate hydratase 2 / 2-methylisocitrate dehydratase: acnB.
Step 3: Isocitrate => 2-Oxoglutarate. Isocitrate + NADP+ <=> Oxalosuccinate + NADPH + H+ (R01899, EC 1.1.1.42). Catalysed by isocitrate dehydrogenase: AL515_10395. Then: Oxalosuccinate <=> 2-Oxoglutarate + CO2 (R00268, EC 1.1.1.42). Catalysed by isocitrate dehydrogenase: AL515_10395. Alternatively: Isocitrate + NADP+ <=> 2-Oxoglutarate + CO2 + NADPH + H+ (R00267, EC 1.1.1.42). Catalysed by isocitrate dehydrogenase: AL515_10395.
Step 4: 2-Oxoglutarate + Enzyme N6-(lipoyl)lysine => [Dihydrolipoyllysine-residue succinyltransferase] S-succinyldihydrolipoyllysine. 2-Oxoglutarate + Thiamin diphosphate <=> 3-Carboxy-1-hydroxypropyl-ThPP + CO2 (R00621, EC 1.2.4.2). Catalysed by 2-oxoglutarate dehydrogenase E1 component: AL515_08185. Then: 3-Carboxy-1-hydroxypropyl-ThPP + Enzyme N6-(lipoyl)lysine <=> [Dihydrolipoyllysine-residue succinyltransferase] S-succinyldihydrolipoyllysine + Thiamin diphosphate (R03316, EC 1.2.4.2). Catalysed by 2-oxoglutarate dehydrogenase E1 component: AL515_08185. Alternatively: 2-Oxoglutarate + Enzyme N6-(lipoyl)lysine <=> [Dihydrolipoyllysine-residue succinyltransferase] S-succinyldihydrolipoyllysine + CO2 (R01700, EC 1.2.4.2). Catalysed by 2-oxoglutarate dehydrogenase E1 component: AL515_08185.
Step 5: [Dihydrolipoyllysine-residue succinyltransferase] S-succinyldihydrolipoyllysine <=> Succinyl-CoA + Enzyme N6-(dihydrolipoyl)lysine. Succinyl-CoA + Enzyme N6-(dihydrolipoyl)lysine <=> CoA + [Dihydrolipoyllysine-residue succinyltransferase] S-succinyldihydrolipoyllysine (R02570, EC 2.3.1.61). Catalysed by 2-oxoglutarate dehydrogenase E2 component (dihydrolipoamide succinyltransferase): AL515_08190.
Step 6: Enzyme N6-(dihydrolipoyl)lysine <=> Enzyme N6-(lipoyl)lysine. Enzyme N6-(dihydrolipoyl)lysine + NAD+ <=> Enzyme N6-(lipoyl)lysine + NADH + H+ (R07618, EC 1.8.1.4). Catalysed by dihydrolipoyl dehydrogenase: lpdA (AL515_05380).
Step 7: Succinyl-CoA <=> Succinate. ATP + Succinate + CoA <=> ADP + Orthophosphate + Succinyl-CoA (R00405, EC 6.2.1.5). Catalysed by succinyl-CoA synthetase alpha subunit: AL515_08200; succinyl-CoA synthetase beta subunit: AL515_08195.
Step 8: Succinate <=> Fumarate. Quinone + Succinate <=> Hydroquinone + Fumarate (R02164, EC 1.3.5.1). Catalysed by succinate dehydrogenase flavoprotein subunit: AL515_08175; succinate dehydrogenase iron-sulfur subunit: sdhB (AL515_08180); succinate dehydrogenase cytochrome b subunit: AL515_08165; succinate dehydrogenase membrane anchor subunit: AL515_08170; succinate dehydrogenase flavoprotein subunit: AL515_03670; succinate dehydrogenase iron-sulfur subunit: AL515_03665; succinate dehydrogenase subunit C: AL515_03660; succinate dehydrogenase subunit D: AL515_03655.
Step 9: Fumarate <=> (S)-Malate. (S)-Malate <=> Fumarate + H2O (R01082, EC 4.2.1.2). Catalysed by fumarate hydratase D: AL515_11140; fumarate hydratase, class I: AL515_03375, AL515_08225, AL515_11700; fumarate hydratase, class II: fumC (AL515_11705).
Step 10: (S)-Malate => Oxaloacetate. (S)-Malate + NAD+ <=> Oxaloacetate + NADH + H+ (R00342, EC 1.1.1.37). Catalysed by malate dehydrogenase: AL515_20985. Alternatively: (S)-Malate + Quinone <=> Oxaloacetate + Hydroquinone (R00361, EC 1.1.5.4). Catalysed by malate dehydrogenase (quinone): mqo (AL515_15565).

[Pyruvate oxidation, pyruvate => acetyl-CoA (module M00307, complete in this genome)]
Step 1: Pyruvate + Thiamin diphosphate => 2-(alpha-Hydroxyethyl)thiamine diphosphate. Pyruvate + Thiamin diphosphate <=> 2-(alpha-Hydroxyethyl)thiamine diphosphate + CO2 (R00014, EC 1.2.4.1). Catalysed by pyruvate dehydrogenase E1 component: aceE (AL515_05370).
Step 2: 2-(alpha-Hydroxyethyl)thiamine diphosphate + Enzyme N6-(lipoyl)lysine <=> [Dihydrolipoyllysine-residue acetyltransferase] S-acetyldihydrolipoyllysine + Thiamin diphosphate (R03270, EC 1.2.4.1). Catalysed by pyruvate dehydrogenase E1 component: aceE.
Step 3: [Dihydrolipoyllysine-residue acetyltransferase] S-acetyldihydrolipoyllysine <=> Acetyl-CoA + Enzyme N6-(dihydrolipoyl)lysine. Acetyl-CoA + Enzyme N6-(dihydrolipoyl)lysine <=> CoA + [Dihydrolipoyllysine-residue acetyltransferase] S-acetyldihydrolipoyllysine (R02569, EC 2.3.1.12). Catalysed by pyruvate dehydrogenase E2 component (dihydrolipoyllysine-residue acetyltransferase): aceF (AL515_05375).
Alternative to steps 1-3: Pyruvate => Acetyl-CoA. Pyruvate + CoA + NAD+ <=> Acetyl-CoA + CO2 + NADH + H+ (R00209, EC 1.2.1.104). Catalysed by pyruvate dehydrogenase E1 component: aceE; dihydrolipoyl dehydrogenase: lpdA; pyruvate dehydrogenase E2 component (dihydrolipoyllysine-residue acetyltransferase): aceF. Alternatively: 2 Reduced ferredoxin + Acetyl-CoA + CO2 + 2 H+ <=> 2 Oxidized ferredoxin + Pyruvate + CoA (R01196, EC 1.2.7.1). Catalysed by pyruvate-ferredoxin/flavodoxin oxidoreductase: nifJ (AL515_12760). Alternatively: Pyruvate + CoA + Oxidized flavodoxin <=> Acetyl-CoA + CO2 + Reduced flavodoxin (R10866, EC 1.2.8.1). Catalysed by pyruvate-ferredoxin/flavodoxin oxidoreductase: nifJ.
Step 4: Enzyme N6-(dihydrolipoyl)lysine <=> Enzyme N6-(lipoyl)lysine. Reaction R07618 (lpdA), as in step 6 of module M00009.

[Further reactions]
Oxaloacetate => Phosphoenolpyruvate. ATP + Oxaloacetate <=> ADP + Phosphoenolpyruvate + CO2 (R00341, EC 4.1.1.49). Catalysed by phosphoenolpyruvate carboxykinase (ATP): pckA (AL515_21690).

[Other genes on the map]
[EC:4.2.1.2]

[Compounds on the reference map, across all species]
Pyruvate; Acetyl-CoA; 2-Oxoglutarate; Oxaloacetate; Succinate; Thiamin diphosphate; Phosphoenolpyruvate; Succinyl-CoA; Fumarate; (S)-Malate; Citrate; Isocitrate; cis-Aconitate; 2-(alpha-Hydroxyethyl)thiamine diphosphate; Oxalosuccinate; 3-Carboxy-1-hydroxypropyl-ThPP; Enzyme N6-(lipoyl)lysine; Enzyme N6-(dihydrolipoyl)lysine; [Dihydrolipoyllysine-residue succinyltransferase] S-succinyldihydrolipoyllysine; [Dihydrolipoyllysine-residue acetyltransferase] S-acetyldihydrolipoyllysine

[Modules complete in this genome]
Citrate cycle, first carbon oxidation, oxaloacetate => 2-oxoglutarate (M00010)
Citrate cycle, second carbon oxidation, 2-oxoglutarate => oxaloacetate (M00011)
Gluconeogenesis, oxaloacetate => fructose-6P (M00003)
Citrate cycle (TCA cycle, Krebs cycle) (M00009)
Pyruvate oxidation, pyruvate => acetyl-CoA (M00307)
Methylcitrate cycle (M00982)

[Related pathways]
Glycolysis / Gluconeogenesis; Ascorbate and aldarate metabolism; Fatty acid biosynthesis; Fatty acid degradation; Oxidative phosphorylation; Arginine biosynthesis; Alanine, aspartate and glutamate metabolism; Valine, leucine and isoleucine degradation; Tyrosine metabolism; D-Amino acid metabolism; Glyoxylate and dicarboxylate metabolism
